De Novo Triacylglycerol Biosynthesis TG(i-20:0/15:0/17:0) (SMP0103762, PW104802)

Organism: Mus musculus
Category: Metabolic
Propagated by homology from PW040863

Summary
A triglyceride (TG, triacylglycerol, TAG, or triacylglyceride) is an ester derived from glycerol and three fatty acids. Triglycerides are the main constituents of body fat in humans and other animals, as well as vegetable fat. They are also present in the blood to enable the bidirectional transference of adipose fat and blood glucose from the liver, and are a major component of human skin oils (Wikipedia). De novo biosynthesis of triglycerides is also known as the phosphatidic acid pathway, and it is mainly associated with the liver and adipose tissue. All membrane-localized enzymes are coloured dark green in the image. First, dihydroxyacetone phosphate (or glycerone phosphate) from glycolysis is used by the cytosolic enzyme glycerol-3-phosphate dehydrogenase [NAD(+)] to synthesize sn-glycerol 3-phosphate. Second, the mitochondrial outer membrane enzyme glycerol-3-phosphate acyltransferase esterifies an acyl-group to the sn-1 position of sn-glycerol 3-phosphate to form 1-acyl-sn-glycerol 3-phosphate (lysophosphatidic acid or LPA). The next three steps are localized to the endoplasmic reticulum membrane. The enzyme 1-acyl-sn-glycerol-3-phosphate acyltransferase converts LPA into phosphatidic acid (1,2-diacyl-sn-glycerol 3-phosphate) by esterifying an acyl-group to the sn-2 position of the glycerol backbone. Next, magnesium-dependent phosphatidate phosphatase catalyzes the conversion of phosphatidic acid into diacylglycerol. Last, the enzyme diacylglycerol O-acyltransferase synthesizes triacylglycerol from diacylglycerol and a fatty acyl-CoA.

Reactions
1. NADH + Dihydroxyacetone phosphate + Hydrogen Ion => NAD + Glycerol 3-phosphate; catalyst: Glycerol-3-phosphate dehydrogenase [NAD(+)], cytoplasmic (Gpd1)
2. Isoeicosanoyl-CoA + Glycerol 3-phosphate => Coenzyme A + LPA(i-20:0/0:0); catalyst: Glycerol-3-phosphate acyltransferase 1, mitochondrial (Gpam)
3. Transport: LPA(i-20:0/0:0) [Mitochondrial Outer Membrane] => LPA(i-20:0/0:0) [Endoplasmic Reticulum Membrane]
4. LPA(i-20:0/0:0) + Pentadecanoyl-CoA => Coenzyme A + PA(i-20:0/15:0); catalyst: 1-acyl-sn-glycerol-3-phosphate acyltransferase beta (Agpat2)
5. Water + PA(i-20:0/15:0) => DG(i-20:0/15:0/0:0) + Phosphate; catalyst: Phosphatidate phosphatase LPIN1 (Lpin1)
6. Heptadecanoyl-CoA + DG(i-20:0/15:0/0:0) => Coenzyme A + TG(i-20:0/15:0/17:0); catalyst: Diacylglycerol O-acyltransferase 1 (Dgat1)

Linked pathways
Glycolysis via Dihydroxyacetone phosphate

Proteins
Diacylglycerol O-acyltransferase 1 (Dgat1, Q9Z2A7); Glycerol-3-phosphate acyltransferase 1, mitochondrial (Gpam, Q61586); Phosphatidate phosphatase LPIN1 (Lpin1, Q91ZP3); 1-acyl-sn-glycerol-3-phosphate acyltransferase beta (Agpat2, Q8K3K7); Glycerol-3-phosphate dehydrogenase [NAD(+)], cytoplasmic (Gpd1, P13707)

Metabolites
Coenzyme A; DG(i-20:0/15:0/0:0); Dihydroxyacetone phosphate; Glycerol 3-phosphate; Heptadecanoyl-CoA; Hydrogen Ion; Isoeicosanoyl-CoA; LPA(i-20:0/0:0); NAD; NADH; PA(i-20:0/15:0); Pentadecanoyl-CoA; Phosphate; TG(i-20:0/15:0/17:0); Water

References
PMID 8944226